1343064.4 (emmamglass/PATHGENN): Biotin metabolism
Organism: Staphylococcus aureus subsp. aureus ST772-MRSA-V
6 reactions and 6 genes.
The model file names no subsystems; reactions are grouped by the subsystem or pathway that their identifiers have in BiGG, VMH, KEGG or MetaCyc, so a group may be only a fragment of its pathway.
The model names genes by KEGG entries, such as suu:M013TW_1404. These are probably homologs, not this organism's own genes.

1. Biotin:CoA ligase (AMP-forming) (rxn00792_c), EC 6.2.1.11, 6.3.4.10, 6.3.4.11
   BIOT + ATP → Biotinyl-5-AMP + PPi  (cytosol)
   Genes: suu:M013TW_1404

2. Biotinyl-5'-AMP:apo-[carboxylase] ligase (AMP-forming) (rxn06864_c), EC 6.3.4.10, 6.3.4.11, 6.3.4.15
   Apo-[carboxylase] + Biotinyl-5-AMP ⇌ AMP + 2 H+ + Holo-[carboxylase]  (cytosol)
   Genes: suu:M013TW_1404

3. 6-Carboxyhyxanoate:CoA ligase (AMP-forming) (rxn02296_c), EC 6.2.1.14
   Pimelate + ATP + CoA → Pimeloyl-CoA + PPi + AMP + H+  (cytosol)
   Genes: sam:MW2346

4. 6-Carboxyhexanoyl-Coa:L-Alanine C-Carboxyhexanoyltransferase (Decarboxylating) (rxn02297_c), EC 2.3.1.47
   Pimeloyl-CoA + L-Alanine + H+ ⇌ 8-Amino-7-oxononanoate + CoA + CO2  (cytosol)
   Genes: sam:MW2347

5. 7,8-diaminonanoate transaminase (rxn27779_c), EC 2.6.1.62
   S-Adenosyl-L-methionine + 8-Amino-7-oxononanoate ⇌ S-Adenosyl-4-methylthio-2-oxobutanoate + 7-8-Diaminononanoate  (cytosol)
   Genes: sac:SACOL2427

6. 7,8-Diaminononanoate:carbon-dioxide cyclo-ligase (rxn27785_c), EC 6.3.3.3
   7-8-Diaminononanoate + ATP + CO2 → Dethiobiotin + ADP + Phosphate + 3 H+  (cytosol)
   Genes: sam:MW2350 or sgl:SG1466

Genes: sam:MW2347, sam:MW2350, sgl:SG1466, sac:SACOL2427, suu:M013TW_1404, sam:MW2346